One subsystem of minimal_trustworthy_baseline_v2_T0 (nk17111025-hub/ATCC23270-GEM), a genome-scale metabolic model of an organism or community that the file does not name: 4 reactions.
The model file names no subsystems; reactions are grouped by the subsystem or pathway that their identifiers have in BiGG, VMH, KEGG or MetaCyc, so a group may be only a fragment of its pathway.

1. Acetyl-CoA carboxylase, EC 6.4.1.2
   ATP + Acetyl-CoA + HCO3 ⇌ H+ + Orthophosphate + ADP + Malonyl-CoA  (cytoplasm)

2. Malonyl-CoA-ACP transacylase, EC 2.3.1.-, 2.3.1.0, 2.3.1.39
   Malonyl-CoA + ACP ⇌ CoA + Malonyl-ACP  (cytoplasm)

3. Malonyl-ACP decarboxylase, EC 2.3.1, 4.1.1.87
   H+ + Malonyl-ACP → CO2 + Acetyl-ACP  (cytoplasm) Closed in the default model.

4. Acetyl-CoA ACP transacylase, EC 2.3.1.-, 2.3.1.179, 2.3.1.180
   Acetyl-CoA + ACP → CoA + Acetyl-ACP  (cytoplasm)

Subsystem: Membrane Lipid Metabolism